One subsystem of S18_minglc_871_04-11-2021 (andreas-wagner-uzh/community-assembly-2022), a genome-scale metabolic model of an organism or community that the file does not name: 6 reactions.
The model file names no subsystems; reactions are grouped by the subsystem or pathway that their identifiers have in BiGG, VMH, KEGG or MetaCyc, so a group may be only a fragment of its pathway.

1. Propanoyl-CoA:(acceptor) 2,3-oxidoreductase
   FAD + Propionyl-CoA ⇌ Acrylyl-CoA + fadh2  (cytosol)

2. 3-Oxopropanoate:NADP+ oxidoreductase
   NADPH + H+ + Malonate → H2O + NADP + 3-Oxopropanoate  (cytosol)

3. L-Alanine:3-oxopropanoate aminotransferase
   L-Alanine + 3-Oxopropanoate ⇌ Pyruvate + ala-B  (cytosol)

4. L-Lysine:beta-alanine ligase (AMP-forming)
   ATP + L-Lysine + ala-B ⇌ PPi + AMP + beta-Alanyl-L-lysine  (cytosol)

5. beta-Alanyl-L-lysine hydrolase
   H2O + beta-Alanyl-L-lysine → L-Lysine + ala-B  (cytosol)

6. rxn02261
   CoA + 3hpp ⇌ H2O + 3-Hydroxypropanoyl-CoA  (cytosol)

Subsystem: beta-Alanine metabolism